Lactobacillus_SEED_model (SystemsBioinformatics/pub-data): Glycerolipid metabolism
Organism: Lactiplantibacillus plantarum WCFS1
4 reactions and 9 genes.
The model file names no subsystems; reactions are grouped by the subsystem or pathway that their identifiers have in BiGG, VMH, KEGG or MetaCyc, so a group may be only a fragment of its pathway.

1. ATP glycerol 3 phosphotransferase, EC 2.7.1.30
   ATP + Glycerol ⇌ H+ + ADP + Glycerol-3-phosphate  (cytosol_0)
   Genes: lp_0834 or lp_0370
   Note: PROTEIN_ASSOCIATION:(lp_0834 or lp_0370)

2. Glycerol NAD plus oxidoreductase, EC 1.1.1.-, 1.1.1.1, 1.1.1.21
   NAD + Glycerol ⇌ H+ + NADH + D-Glyceraldehyde  (cytosol_0)
   Genes: lp_0329 or lp_2873 or lp_3662 or lp_3054 or lp_1665
   Note: PROTEIN_ASSOCIATION:(lp_0329 or lp_2873 or lp_3662 or lp_3054 or lp_1665)

3. D Glyceraldehyde NAD plus oxidoreductase, EC 1.2.1.3
   H2O + NAD + D-Glyceraldehyde → 2 H+ + NADH + Glycerate  (cytosol_0)
   Genes: lp_0047
   Note: PROTEIN_ASSOCIATION:lp_0047

4. propane 1 3 diol NAD plus 1 oxidoreductase, EC 1.1.1.202
   NAD + 1,3-Propanediol ⇌ H+ + NADH + 3-Hydroxypropanal  (cytosol_0)
   Genes: lp_3051 or lp_3051
   Note: PROTEIN_ASSOCIATION:(lp_3051 or lp_3051)

Genes: lp_0834, lp_0370, lp_0329, lp_2873, lp_3662, lp_3054, lp_1665, lp_3051, lp_0047